One subsystem of blankName (saracardoso/Metabolic_Models), a genome-scale metabolic model of Homo sapiens: 13 reactions and 29 genes.

1. MAR04537, EC 1.14.16.4
   O2 + tetrahydrobiopterin + tryptophan -> 4alpha-hydroxytetrahydrobiopterin + 5-hydroxy-L-tryptophan  (cytosol)
   Genes: TPH1 or TPH2
   KEGG R07213; MetaNetX MNXR107187 Closed in the default model.

2. MAR04545, EC 4.1.1.28
   5-hydroxy-L-tryptophan + H+ -> CO2 + serotonin  (cytosol)
   Genes: DDC
   Evidence: PMID 11513473
   Rhea 18534, 18533; KEGG R02701; MetaNetX MNXR107676, MNXR95078

3. MAR04546, EC 2.3.1.87
   acetyl-CoA + serotonin -> CoA + H+ + N-acetyl-serotonin  (cytosol)
   Genes: AANAT
   KEGG R02911

4. MAR04547, EC 2.1.1.4
   N-acetyl-serotonin + SAM -> H+ + melatonin + SAH  (cytosol)
   Genes: ASMT
   KEGG R03130

5. MAR04548, EC 1.14.14.1
   6-hydroxymelatonin + H+ <-> hydroxide + melatonin  (cytosol)
   Genes: CYP1B1 or CYP1A1 or CYP1A2
   Evidence: PMID 12044950
   KEGG R03629; MetaNetX MNXR103669, MNXR108309

6. MAR04552
   hydroxide + melatonin -> melatonin radical  (cytosol)
   Evidence: PMID 12044950 Closed in the default model.

7. MAR04550, EC 1.13.11.52
   melatonin + O2 -> formyl-N-acetyl-5-methoxykynurenamine  (cytosol)
   Genes: IDO1 or IDO2
   Evidence: PMID 12044950, 12044950
   KEGG R03628; MetaNetX MNXR101457, MNXR108308 Closed in the default model.

8. MAR04558, EC 1.4.3.4
   H2O + O2 + serotonin -> 5-hydroxyindoleacetaldehyde + H+ + H2O2 + NH3  (cytosol)
   Genes: MAOB or MAOA
   KEGG R02908; MetaNetX MNXR95082 Closed in the default model.

9. MAR04559, EC 1.2.1.3
   5-hydroxyindoleacetaldehyde + H2O + NAD+ -> 5-hydroxyindoleacetate + 2 H+ + NADH  (cytosol)
   Genes: ALDH3A2 or ALDH2 or ALDH1B1 or ALDH9A1 or ALDH7A1
   Evidence: PMID 8155713, 8605195
   KEGG R04903; MetaNetX MNXR109205, MNXR95081

10. MAR04560, EC 1.2.3.1
   5-hydroxyindoleacetaldehyde + H2O + O2 -> 5-hydroxyindoleacetate + H+ + H2O2  (cytosol)
   Genes: AOX1
   Evidence: PMID 11569919, 16143537
   KEGG R04904; MetaNetX MNXR109206, MNXR95080 Closed in the default model.

11. MAR04561, EC 1.1.1.1
   5-hydroxyindoleacetaldehyde + H+ + NADPH <-> 5-hydroxytryptophol + NADP+  (cytosol)
   Genes: ADHFE1 or ADH6 or ADH1A or ADH7 or ADH1B or ADH5 or ADH4 or ADH1C
   Evidence: PMID 10336614, 10336614, 10336614
   MetaNetX MNXR103537

12. MAR04563, EC 2.1.1.6
   5-hydroxytryptophol + SAM -> 5-methoxytryptophol + H+ + SAH  (cytosol)
   Genes: COMT or LRRC51 or TOMT
   Evidence: PMID 7743212, 11821057
   MetaNetX MNXR103698

13. MAR04553
   cyclic-3-hydroxymelatonin + H2O -> hydroxide + melatonin radical  (cytosol)
   Evidence: PMID 12044950 Closed in the default model.

Genes: TPH1, TPH2, DDC, AANAT, ASMT, CYP1B1, CYP1A1, CYP1A2, IDO1, IDO2, MAOB, MAOA, ALDH3A2, ALDH2, ALDH1B1, ALDH9A1, ALDH7A1, AOX1, ADHFE1, ADH6, ADH1A, ADH7, ADH1B, ADH5, ADH4, ADH1C, COMT, LRRC51, TOMT

Subsystem: Serotonin and melatonin biosynthesis